Sulfur cycle - Niallia sp. Kr1
KEGG pathway niak01320
Organism: Niallia sp. Kr1 (Prokaryotes > Bacteria > Bacilli > Niallia)
Derived from the reference map by orthology, which does not show that the pathway is active here.
Only part of this genome's gene assignments is listed here.
Class: Pathway map

Reactions
Sulfite => Hydrogen sulfide. Hydrogen sulfide + 3 NADP+ + 3 H2O <=> Sulfite + 3 NADPH + 3 H+ (R00858, EC 1.8.1.2). Catalysed by sulfite reductase (NADPH) hemoprotein beta-component: cysI (Q5760_06855).
